The Consensus Genome-Scale Metabolic Model of Yeast (hongzhonglu/digital_cell_course): Pantothenate and coa biosynthesis
Organism: Saccharomyces cerevisiae S288C
9 reactions and 10 genes.

reaction | equation | compartment | EC | gene rule | PMID
2-dehydropantoate 2-reductase | 2-dehydropantoate + H+ + NADPH => (R)-pantoate + NADP(+) | cytoplasm | 1.1.1.169 | PAN5 [YHR063C] | -
pantothenate synthase | (R)-pantoate + ATP + beta-alanine => (R)-pantothenate + AMP + diphosphate + H+ | cytoplasm | 6.3.2.1 | PAN6 [YIL145C] | -
pantothenate kinase | (R)-pantothenate + ATP => (R)-4'-phosphopantothenic acid + ADP + H+ | cytoplasm | 2.7.1.33 | CAB1 [YDR531W] | -
phosphopantothenate-cysteine ligase | (R)-4'-phosphopantothenic acid + CTP + L-cysteine => CMP + diphosphate + H+ + N-[(R)-4-phosphonopantothenoyl]-L-cysteine | cytoplasm | 6.3.2.5 | CAB2 [YIL083C] | -
phosphopantothenoylcysteine decarboxylase | H+ + N-[(R)-4-phosphonopantothenoyl]-L-cysteine => CO2 + pantetheine 4'-phosphate | cytoplasm | 4.1.1.36 | CAB3 [YKL088W] and SIS2 [YKR072C] and VHS3 [YOR054C] | -
pantetheine-phosphate adenylyltransferase | ATP + H+ + pantetheine 4'-phosphate => 3'-dephospho-CoA + diphosphate | cytoplasm | 2.7.7.3 | CAB4 [YGR277C] | 19266201
dephospho-CoA kinase | 3'-dephospho-CoA + ATP => ADP + CoA + H+ | cytoplasm | - | CAB5 [YDR196C] | -
3-methyl-2-oxobutanoate hydroxymethyltransferase | 3-methyl-2-oxobutanoate + 5,10-methylenetetrahydrofolate + H2O => 2-dehydropantoate + THF | mitochondrion | 2.1.2.11 | ECM31 [YBR176W] | -
panthetheine-phosphate adenylyltransferase | ATP + H+ + pantetheine 4'-phosphate => 3'-dephospho-CoA + diphosphate | mitochondrion | - | - | -